ATLASmodel_new (apachecolab/GEM-Generation-Pipeline): Reactions with no subsystem (part 371 of 453)
Organism: an organism or community that the file does not name
133845 reactions.

107923. R103850
   1D-myo-Inositol 1,3,4-trisphosphate + Calcium pantothenate <=> Pantothenate + D-4'-Phosphopantothenate + D-myo-Inositol 3,4-bisphosphate

107924. R101563
   2,3-Bisphospho-D-glycerate + Calcium pantothenate <=> 2-Phospho-D-glycerate + Pantothenate + D-4'-Phosphopantothenate

107925. R101983
   Nicotinate D-ribonucleotide + Calcium pantothenate <=> Pantothenate + D-4'-Phosphopantothenate + Nicotinate D-ribonucleoside

107926. R102197
   N-Acylneuraminate 9-phosphate + Calcium pantothenate <=> N-Acylneuraminate + Pantothenate + D-4'-Phosphopantothenate

107927. R102607
   6-Phospho-2-dehydro-D-gluconate + Calcium pantothenate <=> Pantothenate + 2-Dehydro-D-galactonate + D-4'-Phosphopantothenate

107928. R102601
   6-Phospho-2-dehydro-D-gluconate + 2-(beta-D-Glucosyl)-sn-glycerol <=> 2-Dehydro-D-galactonate + 2-(alpha-D-Galactosyl)-sn-glycerol 3-phosphate

107929. R102604
   6-Phospho-2-dehydro-D-gluconate + 5-Fluorodeoxyuridine <=> 2-Dehydro-D-galactonate + 5-Fluorodeoxyuridine monophosphate

107930. R102605
   6-Phospho-2-dehydro-D-gluconate + (4S)-4,5-Dihydroxypentan-2,3-dione <=> 2-Dehydro-D-galactonate + (4S)-4-Hydroxy-5-phosphonooxypentane-2,3-dione

107931. R102861
   Dihydrostreptomycin 6-phosphate + (4S)-4,5-Dihydroxypentan-2,3-dione <=> Dihydrostreptomycin + (4S)-4-Hydroxy-5-phosphonooxypentane-2,3-dione

107932. R103394
   alpha-D-Glucose 1,6-bisphosphate + (4S)-4,5-Dihydroxypentan-2,3-dione <=> D-Glucose 6-phosphate + (4S)-4-Hydroxy-5-phosphonooxypentane-2,3-dione

107933. R104018
   2-Acetyl-1-alkyl-sn-glycero-3-phosphate + (4S)-4,5-Dihydroxypentan-2,3-dione <=> 1-Alkyl-2-acetyl-sn-glycerol + (4S)-4-Hydroxy-5-phosphonooxypentane-2,3-dione

107934. R104141
   3'-Deoxydihydrostreptomycin 6-phosphate + (4S)-4,5-Dihydroxypentan-2,3-dione <=> 3'-Deoxydihydrostreptomycin + (4S)-4-Hydroxy-5-phosphonooxypentane-2,3-dione

107935. R104172
   3'-Deoxydihydrostreptomycin 6-phosphate + (4S)-4-Hydroxy-5-phosphonooxypentane-2,3-dione <=> 3'-Deoxydihydrostreptomycin 3'alpha,6-bisphosphate + (4S)-4,5-Dihydroxypentan-2,3-dione

107936. R104182
   3'-Deoxydihydrostreptomycin 6-phosphate + 1D-myo-Inositol 1,3,4,5,6-pentakisphosphate <=> 1D-myo-Inositol 3,4,5,6-tetrakisphosphate + 3'-Deoxydihydrostreptomycin 3'alpha,6-bisphosphate

107937. R104184
   3'-Deoxydihydrostreptomycin 6-phosphate + 1D-myo-Inositol 3,4,5,6-tetrakisphosphate <=> 1D-myo-Inositol 1,3,4-trisphosphate + 3'-Deoxydihydrostreptomycin 3'alpha,6-bisphosphate

107938. R103852
   1D-myo-Inositol 1,3,4-trisphosphate + Copper gluconate <=> D-Gluconic acid + 6-Phospho-D-gluconate + D-myo-Inositol 1,3-bisphosphate

107939. R101567
   2,3-Bisphospho-D-glycerate + Ferric gluconate <=> 2 D-Gluconic acid + 6-Phospho-D-gluconate + 2-Phospho-D-glycerate

107940. R101954
   Nicotinate D-ribonucleotide + Calcium gluconate <=> D-Gluconic acid + 6-Phospho-D-gluconate + Nicotinate D-ribonucleoside

107941. R101984
   Nicotinate D-ribonucleotide + Copper gluconate <=> D-Gluconic acid + 6-Phospho-D-gluconate + Nicotinate D-ribonucleoside

107942. R101985
   Nicotinate D-ribonucleotide + Ferric gluconate <=> 2 D-Gluconic acid + 6-Phospho-D-gluconate + Nicotinate D-ribonucleoside

107943. R102188
   N-Acylneuraminate 9-phosphate + Calcium gluconate <=> D-Gluconic acid + 6-Phospho-D-gluconate + N-Acylneuraminate

107944. R102198
   N-Acylneuraminate 9-phosphate + Copper gluconate <=> D-Gluconic acid + 6-Phospho-D-gluconate + N-Acylneuraminate

107945. R102199
   N-Acylneuraminate 9-phosphate + Ferric gluconate <=> 2 D-Gluconic acid + 6-Phospho-D-gluconate + N-Acylneuraminate

107946. R102608
   6-Phospho-2-dehydro-D-gluconate + Copper gluconate <=> D-Gluconic acid + 6-Phospho-D-gluconate + 2-Dehydro-D-galactonate

107947. R102609
   6-Phospho-2-dehydro-D-gluconate + Ferric gluconate <=> 2 D-Gluconic acid + 6-Phospho-D-gluconate + 2-Dehydro-D-galactonate

107948. R102830
   Dihydrostreptomycin 6-phosphate + Calcium gluconate <=> D-Gluconic acid + 6-Phospho-D-gluconate + Dihydrostreptomycin

107949. R102864
   Dihydrostreptomycin 6-phosphate + Copper gluconate <=> D-Gluconic acid + 6-Phospho-D-gluconate + Dihydrostreptomycin

107950. R102865
   Dihydrostreptomycin 6-phosphate + Ferric gluconate <=> 2 D-Gluconic acid + 6-Phospho-D-gluconate + Dihydrostreptomycin

107951. R103354
   alpha-D-Glucose 1,6-bisphosphate + Calcium gluconate <=> D-Glucose 6-phosphate + D-Gluconic acid + 6-Phospho-D-gluconate

107952. R103398
   alpha-D-Glucose 1,6-bisphosphate + Copper gluconate <=> D-Glucose 6-phosphate + D-Gluconic acid + 6-Phospho-D-gluconate

107953. R103400
   alpha-D-Glucose 1,6-bisphosphate + Ferric gluconate <=> D-Glucose 6-phosphate + 2 D-Gluconic acid + 6-Phospho-D-gluconate

107954. R103853
   1D-myo-Inositol 1,3,4-trisphosphate + Copper gluconate <=> D-Gluconic acid + 6-Phospho-D-gluconate + D-myo-Inositol 3,4-bisphosphate

107955. R103855
   1D-myo-Inositol 1,3,4-trisphosphate + Ferric gluconate <=> 2 D-Gluconic acid + 6-Phospho-D-gluconate + D-myo-Inositol 1,3-bisphosphate

107956. R103856
   1D-myo-Inositol 1,3,4-trisphosphate + Ferric gluconate <=> 2 D-Gluconic acid + 6-Phospho-D-gluconate + D-myo-Inositol 3,4-bisphosphate

107957. R103904
   [Acetyl-CoA carboxylase] phosphate + Calcium gluconate <=> D-Gluconic acid + 6-Phospho-D-gluconate + Tropomyosin

107958. R103914
   [Acetyl-CoA carboxylase] phosphate + Copper gluconate <=> D-Gluconic acid + 6-Phospho-D-gluconate + Tropomyosin

107959. R103915
   [Acetyl-CoA carboxylase] phosphate + Ferric gluconate <=> 2 D-Gluconic acid + 6-Phospho-D-gluconate + Tropomyosin

107960. R103991
   2-Acetyl-1-alkyl-sn-glycero-3-phosphate + Calcium gluconate <=> D-Gluconic acid + 6-Phospho-D-gluconate + 1-Alkyl-2-acetyl-sn-glycerol

107961. R104021
   2-Acetyl-1-alkyl-sn-glycero-3-phosphate + Copper gluconate <=> D-Gluconic acid + 6-Phospho-D-gluconate + 1-Alkyl-2-acetyl-sn-glycerol

107962. R104022
   2-Acetyl-1-alkyl-sn-glycero-3-phosphate + Ferric gluconate <=> 2 D-Gluconic acid + 6-Phospho-D-gluconate + 1-Alkyl-2-acetyl-sn-glycerol

107963. R104110
   3'-Deoxydihydrostreptomycin 6-phosphate + Calcium gluconate <=> D-Gluconic acid + 6-Phospho-D-gluconate + 3'-Deoxydihydrostreptomycin

107964. R104144
   3'-Deoxydihydrostreptomycin 6-phosphate + Copper gluconate <=> D-Gluconic acid + 6-Phospho-D-gluconate + 3'-Deoxydihydrostreptomycin

107965. R104145
   3'-Deoxydihydrostreptomycin 6-phosphate + Ferric gluconate <=> 2 D-Gluconic acid + 6-Phospho-D-gluconate + 3'-Deoxydihydrostreptomycin

107966. R104368
   1D-myo-Inositol 1,3,4,5-tetrakisphosphate + Calcium gluconate <=> D-Gluconic acid + 6-Phospho-D-gluconate + 1D-myo-Inositol 1,3,4-trisphosphate

107967. R103859
   1D-myo-Inositol 1,3,4-trisphosphate + Trigalactosyl-diacylglycerol <=> Isomaltotriose + 1-Phosphatidyl-D-myo-inositol 4,5-bisphosphate

107968. R101365
   Orthophosphoric monoester + Trigalactosyl-diacylglycerol <=> Phospholipid + Isomaltotriose

107969. R104406
   1D-myo-Inositol 1,3,4,5-tetrakisphosphate + Trigalactosyl-diacylglycerol <=> Isomaltotriose + Phosphatidylinositol-3,4,5-trisphosphate

107970. R110439
   Isomaltotriose + 26-Desgluco-avenacoside B <=> Isomaltose + Avenacoside B

107971. R98184
   Galactomannan + Verbascoside <=> Isomaltose + Echinacoside

107972. R98560
   O-Phospho-L-serine + Digalactosyl-diacylglycerol <=> Isomaltose + Phosphatidylserine

107973. R98561
   O-Phospho-L-serine + alpha-Kojibiosyldiacylglycerol <=> Phosphatidylserine + Sophorose

107974. R98562
   O-Phospho-L-serine + Sulfoquinovosyldiacylglycerol <=> Phosphatidylserine + Sulfoquinovose

107975. R84915
   Ethanolamine phosphate + Sulfoquinovosyldiacylglycerol <=> Phosphatidylethanolamine + Sulfoquinovose

107976. R101389
   Orthophosphoric monoester + Sulfoquinovosyldiacylglycerol <=> Phospholipid + Sulfoquinovose

107977. R103862
   1D-myo-Inositol 1,3,4-trisphosphate + Sulfoquinovosyldiacylglycerol <=> 1-Phosphatidyl-D-myo-inositol 4,5-bisphosphate + Sulfoquinovose

107978. R104409
   1D-myo-Inositol 1,3,4,5-tetrakisphosphate + Sulfoquinovosyldiacylglycerol <=> Phosphatidylinositol-3,4,5-trisphosphate + Sulfoquinovose

107979. R128088
   H2O + UDP-6-sulfoquinovose <=> UDP + Sulfoquinovose

107980. R129235
   H2O + Sulfoquinovosyldiacylglycerol <=> Diacylglycerol + Sulfoquinovose

107981. R111194
   Phosphoribosyl-AMP + 1,2-Diacyl-sn-glycerol 3-diphosphate <=> Diacylglycerol + 1-(5-Phospho-D-ribosyl)-ATP

107982. R111576
   Decaprenol phosphate + 1,2-Diacyl-3-beta-D-galactosyl-sn-glycerol <=> Diacylglycerol + beta-D-Mannosylphosphodecaprenol

107983. R126732
   H2O + Diacylglycerol <=> Carboxylate + 2-Acylglycerol

107984. R104233
   3'-Deoxydihydrostreptomycin 6-phosphate + 2-Acyl-sn-glycerol 3-phosphate <=> 2-Acylglycerol + 3'-Deoxydihydrostreptomycin 3'alpha,6-bisphosphate

107985. R104337
   1D-myo-Inositol 1,3,4,5-tetrakisphosphate + 2-Acylglycerol <=> 1D-myo-Inositol 1,3,4-trisphosphate + 2-Acyl-sn-glycerol 3-phosphate

107986. R103860
   1D-myo-Inositol 1,3,4-trisphosphate + Digalactosyl-diacylglycerol <=> Isomaltose + 1-Phosphatidyl-D-myo-inositol 4,5-bisphosphate

107987. R101366
   Orthophosphoric monoester + Digalactosyl-diacylglycerol <=> Isomaltose + Phospholipid

107988. R104407
   1D-myo-Inositol 1,3,4,5-tetrakisphosphate + Digalactosyl-diacylglycerol <=> Isomaltose + Phosphatidylinositol-3,4,5-trisphosphate

107989. R107874
   Linamarin + Galactogen <=> Isomaltose + Linustatin

107990. R107892
   Linamarin + 6-alpha-Maltosylglucose <=> Isomaltose + Linustatin

107991. R107974
   Stachyose + Tricalcium phosphate <=> Orthophosphate + Isomaltose + Sucrose 6-phosphate

107992. R99212
   Thiamin monophosphate + Sucrose 6-phosphate <=> Thiamin diphosphate + Sucrose

107993. R99210
   Thiamin monophosphate + L-Ascorbate 6-phosphate <=> Thiamin diphosphate + Ascorbate

107994. R99211
   Thiamin monophosphate + (9S,10S)-10-Hydroxy-9-(phosphonooxy)octadecanoate <=> Thiamin diphosphate + (9R,10R)-Dihydroxyoctadecanoic acid

107995. R96646
   Sphinganine + (9S,10S)-10-Hydroxy-9-(phosphonooxy)octadecanoate <=> Sphinganine 1-phosphate + (9R,10R)-Dihydroxyoctadecanoic acid

107996. R97547
   L-Histidinol + (9S,10S)-10-Hydroxy-9-(phosphonooxy)octadecanoate <=> L-Histidinol phosphate + (9R,10R)-Dihydroxyoctadecanoic acid

107997. R97706
   L-Rhamnulose + (9S,10S)-10-Hydroxy-9-(phosphonooxy)octadecanoate <=> L-Fuculose 1-phosphate + (9R,10R)-Dihydroxyoctadecanoic acid

107998. R99441
   alpha,alpha-Trehalose + (9S,10S)-10-Hydroxy-9-(phosphonooxy)octadecanoate <=> alpha,alpha'-Trehalose 6-phosphate + (9R,10R)-Dihydroxyoctadecanoic acid

107999. R99566
   D-Fructose 1-phosphate + (9S,10S)-10-Hydroxy-9-(phosphonooxy)octadecanoate <=> D-Fructose 1,6-bisphosphate + (9R,10R)-Dihydroxyoctadecanoic acid

108000. R85615
   D-Fructose 1,6-bisphosphate + Kanosamine <=> D-Fructose 1-phosphate + Kanosamine 6-phosphate

108001. R99570
   D-Fructose 1-phosphate + 4-O-Phospho-alpha-Kdo-(2->6)-lipid IVA <=> D-Fructose 1,6-bisphosphate + 3-Deoxy-D-manno-octulosonyl-lipid IV(A)

108002. R99573
   D-Fructose 1-phosphate + UDP-N-acetyl-alpha-D-glucosamine 3'-phosphate <=> UDP-N-acetyl-alpha-D-glucosamine|UDP-N-acetyl-D-glucosamine|UDP-N-acetylglucosamine| + D-Fructose 1,6-bisphosphate

108003. R99579
   D-Fructose 1-phosphate + Streptidine 6-phosphate <=> D-Fructose 1,6-bisphosphate + Streptidine

108004. R99584
   D-Fructose 1-phosphate + Dihydrostreptomycin 6-phosphate <=> D-Fructose 1,6-bisphosphate + Dihydrostreptomycin

108005. R99585
   D-Fructose 1-phosphate + alpha-D-Glucose 1,6-bisphosphate <=> D-Glucose 6-phosphate + D-Fructose 1,6-bisphosphate

108006. R99601
   D-Fructose 1-phosphate + 3'-Ribonucleotide <=> D-Fructose 1,6-bisphosphate + Nucleoside

108007. R99602
   D-Fructose 1-phosphate + Dihydrostreptomycin 6,3''-bis-phosphate <=> D-Fructose 1,6-bisphosphate + Dihydrostreptomycin 6-phosphate

108008. R99477
   alpha,alpha-Trehalose + Dihydrostreptomycin 6,3''-bis-phosphate <=> alpha,alpha'-Trehalose 6-phosphate + Dihydrostreptomycin 6-phosphate

108009. R102022
   3-Deoxy-D-manno-octulosonate + Dihydrostreptomycin 6-phosphate <=> Dihydrostreptomycin + 3-Deoxy-D-manno-octulosonate 8-phosphate

108010. R102023
   3-Deoxy-D-manno-octulosonate + alpha-D-Glucose 1,6-bisphosphate <=> D-Glucose 6-phosphate + 3-Deoxy-D-manno-octulosonate 8-phosphate

108011. R102041
   3-Deoxy-D-manno-octulosonate + 3'-Ribonucleotide <=> Nucleoside + 3-Deoxy-D-manno-octulosonate 8-phosphate

108012. R102042
   3-Deoxy-D-manno-octulosonate + 5-Amino-6-(5'-phospho-D-ribitylamino)uracil <=> 3-Deoxy-D-manno-octulosonate 8-phosphate + 5-Amino-6-(1-D-ribitylamino)uracil

108013. R102043
   3-Deoxy-D-manno-octulosonate + Dihydrostreptomycin 6,3''-bis-phosphate <=> Dihydrostreptomycin 6-phosphate + 3-Deoxy-D-manno-octulosonate 8-phosphate

108014. R102362
   Phytic acid + Dihydrostreptomycin 6-phosphate <=> Dihydrostreptomycin + 1-Diphosinositol pentakisphosphate

108015. R99171
   D-Ribitol 5-phosphate + Phytic acid <=> Xylitol + 1-Diphosinositol pentakisphosphate

108016. R88196
   Xylitol + Adenosyl cobinamide phosphate <=> D-Ribitol 5-phosphate + Adenosyl cobinamide

108017. R88005
   Thiamine + Adenosyl cobinamide phosphate <=> Thiamin monophosphate + Adenosyl cobinamide

108018. R88723
   Mannitol + Adenosyl cobinamide phosphate <=> D-Mannitol 1-phosphate + Adenosyl cobinamide

108019. R89269
   (R)-Mevalonate + Adenosyl cobinamide phosphate <=> (R)-5-Phosphomevalonate + Adenosyl cobinamide

108020. R90700
   Cytidine + Adenosyl cobinamide phosphate <=> CMP + Adenosyl cobinamide

108021. R91738
   Pyridoxamine + Adenosyl cobinamide phosphate <=> Pyridoxamine phosphate + Adenosyl cobinamide

108022. R92423
   2-Deoxy-D-glucose + Adenosyl cobinamide phosphate <=> 2-Deoxy-D-glucose 6-phosphate + Adenosyl cobinamide

108023. R92408
   2-Deoxy-D-glucose + N1-(5-Phospho-alpha-D-ribosyl)-5,6-dimethylbenzimidazole <=> alpha-Ribazole + 2-Deoxy-D-glucose 6-phosphate

108024. R91720
   Pyridoxamine + N1-(5-Phospho-alpha-D-ribosyl)-5,6-dimethylbenzimidazole <=> Pyridoxamine phosphate + alpha-Ribazole

108025. R94158
   N-Acyl-D-mannosamine + N1-(5-Phospho-alpha-D-ribosyl)-5,6-dimethylbenzimidazole <=> N-Acyl-D-mannosamine 6-phosphate + alpha-Ribazole

108026. R95213
   2-Deoxy-D-ribose 1-phosphate + N1-(5-Phospho-alpha-D-ribosyl)-5,6-dimethylbenzimidazole <=> alpha-Ribazole + D-Ribose 1-diphosphate

108027. R95921
   alpha,alpha'-Trehalose 6-phosphate + alpha-Ribazole <=> alpha,alpha-Trehalose + N1-(5-Phospho-alpha-D-ribosyl)-5,6-dimethylbenzimidazole

108028. R96261
   dCDP + N1-(5-Phospho-alpha-D-ribosyl)-5,6-dimethylbenzimidazole <=> dCTP + alpha-Ribazole

108029. R96253
   dCDP + 2-(alpha-D-Galactosyl)-sn-glycerol 3-phosphate <=> dCTP + 2-(beta-D-Glucosyl)-sn-glycerol

108030. R96267
   dCDP + 3'-Phosphoadenylylselenate <=> dCTP + Adenylylselenate

108031. R92412
   2-Deoxy-D-glucose + 3'-Phosphoadenylylselenate <=> Adenylylselenate + 2-Deoxy-D-glucose 6-phosphate

108032. R94162
   N-Acyl-D-mannosamine + 3'-Phosphoadenylylselenate <=> N-Acyl-D-mannosamine 6-phosphate + Adenylylselenate

108033. R95223
   2-Deoxy-D-ribose 1-phosphate + 3'-Phosphoadenylylselenate <=> Adenylylselenate + D-Ribose 1-diphosphate

108034. R96887
   Sphinganine + 3'-Phosphoadenylylselenate <=> Sphinganine 1-phosphate + Adenylylselenate

108035. R97678
   L-Histidinol + 3'-Phosphoadenylylselenate <=> L-Histidinol phosphate + Adenylylselenate

108036. R97836
   L-Rhamnulose + 3'-Phosphoadenylylselenate <=> L-Fuculose 1-phosphate + Adenylylselenate

108037. R99105
   Polyprenyl phosphate + 3'-Phosphoadenylylselenate <=> Geranyl diphosphate + Adenylylselenate

108038. R99106
   Polyprenyl phosphate + 3'-CMP <=> Geranyl diphosphate + Cytidine

108039. R99107
   Polyprenyl phosphate + N-Acetyl-O-demethylpuromycin-5'-phosphate <=> Geranyl diphosphate + N-Acetyl-O-demethylpuromycin

108040. R99108
   Polyprenyl phosphate + Phosphatidylinositol-3,4,5-trisphosphate <=> Geranyl diphosphate + 1-Phosphatidyl-D-myo-inositol 4,5-bisphosphate

108041. R99109
   Polyprenyl phosphate + Phosphatidylinositol-3,4,5-trisphosphate <=> Geranyl diphosphate + 1-Phosphatidyl-1D-myo-inositol 3,5-bisphosphate

108042. R99113
   Polyprenyl phosphate + O-Phospho-4-hydroxy-L-threonine <=> Geranyl diphosphate + 4-Hydroxy-L-threonine

108043. R99114
   Polyprenyl phosphate + Arbutin 6-phosphate <=> Geranyl diphosphate + Arbutin

108044. R99116
   Polyprenyl phosphate + Guanosine 3'-phosphate <=> Geranyl diphosphate + Guanosine

108045. R99117
   Polyprenyl phosphate + 2'-Deoxyinosine 5'-phosphate <=> Geranyl diphosphate + Deoxyinosine

108046. R99119
   Polyprenyl phosphate + 2-Deoxy-D-glucose 6-phosphate <=> Geranyl diphosphate + 2-Deoxy-D-glucose

108047. R99120
   Polyprenyl phosphate + 2-Deoxy-5-keto-D-gluconic acid 6-phosphate <=> Geranyl diphosphate + 2-Deoxy-5-keto-D-gluconic acid

108048. R99121
   Polyprenyl phosphate + Adenosyl cobinamide phosphate <=> Geranyl diphosphate + Adenosyl cobinamide

108049. R99132
   Polyprenyl phosphate + 1-Deoxy-D-xylulose 5-phosphate <=> Geranyl diphosphate + 1-Deoxy-D-xylulose

108050. R99133
   Polyprenyl phosphate + Clindamycin phosphate <=> Geranyl diphosphate + Clindamycin

108051. R99134
   Polyprenyl phosphate + Kanosamine 6-phosphate <=> Geranyl diphosphate + Kanosamine

108052. R99136
   Polyprenyl phosphate + D-glycero-beta-D-manno-Heptose 1,7-bisphosphate <=> Geranyl diphosphate + D-glycero-beta-D-manno-Heptose 7-phosphate

108053. R99137
   Polyprenyl phosphate + D-glycero-beta-D-manno-Heptose 1,7-bisphosphate <=> Geranyl diphosphate + D-glycero-beta-D-manno-Heptose 1-phosphate

108054. R99138
   Polyprenyl phosphate + 2-(alpha-D-Mannosyl)-3-phosphoglycerate <=> Geranyl diphosphate + 2(alpha-D-Mannosyl)-D-glycerate

108055. R99139
   Polyprenyl phosphate + 1-Phosphatidyl-1D-myo-inositol 3,5-bisphosphate <=> Geranyl diphosphate + 1-Phosphatidyl-1D-myo-inositol 3-phosphate

108056. R99143
   Polyprenyl phosphate + Nicotinic acid adenine dinucleotide phosphate <=> Geranyl diphosphate + Deamino-NAD+

108057. R103051
   Guanosine 3',5'-bis(diphosphate) + Geraniol <=> GDP + Geranyl diphosphate

108058. R105659
   XDP + Geraniol <=> Geranyl diphosphate + Xanthosine

108059. R102793
   Dihydrostreptomycin 6-phosphate + Xanthosine <=> Xanthosine 5'-phosphate + Dihydrostreptomycin

108060. R103303
   alpha-D-Glucose 1,6-bisphosphate + Xanthosine <=> D-Glucose 6-phosphate + Xanthosine 5'-phosphate

108061. R104331
   1D-myo-Inositol 1,3,4,5-tetrakisphosphate + Xanthosine <=> Xanthosine 5'-phosphate + 1D-myo-Inositol 1,3,4-trisphosphate

108062. R103861
   1D-myo-Inositol 1,3,4-trisphosphate + alpha-Kojibiosyldiacylglycerol <=> 1-Phosphatidyl-D-myo-inositol 4,5-bisphosphate + Sophorose

108063. R91729
   Pyridoxamine + Phosphatidylinositol-3,4,5-trisphosphate <=> Pyridoxamine phosphate + 1-Phosphatidyl-D-myo-inositol 4,5-bisphosphate

108064. R92415
   2-Deoxy-D-glucose + Phosphatidylinositol-3,4,5-trisphosphate <=> 1-Phosphatidyl-D-myo-inositol 4,5-bisphosphate + 2-Deoxy-D-glucose 6-phosphate

108065. R94165
   N-Acyl-D-mannosamine + Phosphatidylinositol-3,4,5-trisphosphate <=> N-Acyl-D-mannosamine 6-phosphate + 1-Phosphatidyl-D-myo-inositol 4,5-bisphosphate

108066. R95229
   2-Deoxy-D-ribose 1-phosphate + Phosphatidylinositol-3,4,5-trisphosphate <=> 1-Phosphatidyl-D-myo-inositol 4,5-bisphosphate + D-Ribose 1-diphosphate

108067. R96270
   dCDP + Phosphatidylinositol-3,4,5-trisphosphate <=> dCTP + 1-Phosphatidyl-D-myo-inositol 4,5-bisphosphate

108068. R96891
   Sphinganine + Phosphatidylinositol-3,4,5-trisphosphate <=> Sphinganine 1-phosphate + 1-Phosphatidyl-D-myo-inositol 4,5-bisphosphate

108069. R97681
   L-Histidinol + Phosphatidylinositol-3,4,5-trisphosphate <=> L-Histidinol phosphate + 1-Phosphatidyl-D-myo-inositol 4,5-bisphosphate

108070. R97839
   L-Rhamnulose + Phosphatidylinositol-3,4,5-trisphosphate <=> L-Fuculose 1-phosphate + 1-Phosphatidyl-D-myo-inositol 4,5-bisphosphate

108071. R99363
   Thiamin monophosphate + 1-Phosphatidyl-D-myo-inositol 4,5-bisphosphate <=> Thiamin diphosphate + 1-Phosphatidyl-1D-myo-inositol 3-phosphate

108072. R99401
   Thiamin monophosphate + 1-Phosphatidyl-1D-myo-inositol 3,5-bisphosphate <=> Thiamin diphosphate + 1-Phosphatidyl-1D-myo-inositol 3-phosphate

108073. R99514
   alpha,alpha-Trehalose + 1-Phosphatidyl-D-myo-inositol 4,5-bisphosphate <=> alpha,alpha'-Trehalose 6-phosphate + 1-Phosphatidyl-1D-myo-inositol 3-phosphate

108074. R99528
   alpha,alpha-Trehalose + 1-Phosphatidyl-1D-myo-inositol 3,5-bisphosphate <=> alpha,alpha'-Trehalose 6-phosphate + 1-Phosphatidyl-1D-myo-inositol 3-phosphate

108075. R99639
   D-Fructose 1-phosphate + 1-Phosphatidyl-D-myo-inositol 4,5-bisphosphate <=> D-Fructose 1,6-bisphosphate + 1-Phosphatidyl-1D-myo-inositol 3-phosphate

108076. R99603
   D-Fructose 1-phosphate + Dihydrostreptomycin 6,3''-bis-phosphate <=> D-Fructose 1,6-bisphosphate + Dihydrostreptomycin 3''-phosphate

108077. R96775
   Sphinganine + Dihydrostreptomycin 6,3''-bis-phosphate <=> Sphinganine 1-phosphate + Dihydrostreptomycin 3''-phosphate

108078. R96846
   Sphinganine + Dihydrostreptomycin 3''-phosphate <=> Dihydrostreptomycin + Sphinganine 1-phosphate

108079. R97658
   L-Histidinol + Dihydrostreptomycin 3''-phosphate <=> Dihydrostreptomycin + L-Histidinol phosphate

108080. R97816
   L-Rhamnulose + Dihydrostreptomycin 3''-phosphate <=> Dihydrostreptomycin + L-Fuculose 1-phosphate

108081. R99355
   Thiamin monophosphate + Dihydrostreptomycin 3''-phosphate <=> Thiamin diphosphate + Dihydrostreptomycin

108082. R99225
   Thiamin monophosphate + 4-O-Phospho-alpha-Kdo-(2->6)-lipid IVA <=> Thiamin diphosphate + 3-Deoxy-D-manno-octulosonyl-lipid IV(A)

108083. R99445
   alpha,alpha-Trehalose + 4-O-Phospho-alpha-Kdo-(2->6)-lipid IVA <=> alpha,alpha'-Trehalose 6-phosphate + 3-Deoxy-D-manno-octulosonyl-lipid IV(A)

108084. R102343
   Phytic acid + 4-O-Phospho-alpha-Kdo-(2->6)-lipid IVA <=> 3-Deoxy-D-manno-octulosonyl-lipid IV(A) + 1-Diphosinositol pentakisphosphate

108085. R104555
   4-Amino-5-hydroxymethyl-2-methylpyrimidine + 4-O-Phospho-alpha-Kdo-(2->6)-lipid IVA <=> 4-Amino-2-methyl-5-phosphomethylpyrimidine + 3-Deoxy-D-manno-octulosonyl-lipid IV(A)

108086. R99940
   L-Histidinol phosphate + 4-Amino-5-hydroxymethyl-2-methylpyrimidine <=> L-Histidinol + 4-Amino-2-methyl-5-phosphomethylpyrimidine

108087. R100245
   D-Arabinose 5-phosphate + 4-Amino-5-hydroxymethyl-2-methylpyrimidine <=> 4-Amino-2-methyl-5-phosphomethylpyrimidine + L-Arabinose

108088. R100348
   Sphinganine 1-phosphate + 4-Amino-5-hydroxymethyl-2-methylpyrimidine <=> Sphinganine + 4-Amino-2-methyl-5-phosphomethylpyrimidine

108089. R100418
   Streptidine 6-phosphate + 4-Amino-5-hydroxymethyl-2-methylpyrimidine <=> Streptidine + 4-Amino-2-methyl-5-phosphomethylpyrimidine

108090. R100903
   D-Ribose 1,5-bisphosphate + 4-Amino-5-hydroxymethyl-2-methylpyrimidine <=> alpha-D-Ribose 1-phosphate + 4-Amino-2-methyl-5-phosphomethylpyrimidine

108091. R101445
   2,3-Bisphospho-D-glycerate + 4-Amino-5-hydroxymethyl-2-methylpyrimidine <=> 2-Phospho-D-glycerate + 4-Amino-2-methyl-5-phosphomethylpyrimidine

108092. R101907
   Nicotinate D-ribonucleotide + 4-Amino-5-hydroxymethyl-2-methylpyrimidine <=> 4-Amino-2-methyl-5-phosphomethylpyrimidine + Nicotinate D-ribonucleoside

108093. R102168
   N-Acylneuraminate 9-phosphate + 4-Amino-5-hydroxymethyl-2-methylpyrimidine <=> N-Acylneuraminate + 4-Amino-2-methyl-5-phosphomethylpyrimidine

108094. R102775
   Dihydrostreptomycin 6-phosphate + 4-Amino-5-hydroxymethyl-2-methylpyrimidine <=> Dihydrostreptomycin + 4-Amino-2-methyl-5-phosphomethylpyrimidine

108095. R103280
   alpha-D-Glucose 1,6-bisphosphate + 4-Amino-5-hydroxymethyl-2-methylpyrimidine <=> D-Glucose 6-phosphate + 4-Amino-2-methyl-5-phosphomethylpyrimidine

108096. R103885
   [Acetyl-CoA carboxylase] phosphate + 4-Amino-5-hydroxymethyl-2-methylpyrimidine <=> Tropomyosin + 4-Amino-2-methyl-5-phosphomethylpyrimidine

108097. R103901
   [Acetyl-CoA carboxylase] phosphate + 4-Amino-2-methyl-5-phosphomethylpyrimidine <=> Tropomyosin + 2-Methyl-4-amino-5-hydroxymethylpyrimidine diphosphate

108098. R103987
   2-Acetyl-1-alkyl-sn-glycero-3-phosphate + 4-Amino-2-methyl-5-phosphomethylpyrimidine <=> 1-Alkyl-2-acetyl-sn-glycerol + 2-Methyl-4-amino-5-hydroxymethylpyrimidine diphosphate

108099. R103973
   2-Acetyl-1-alkyl-sn-glycero-3-phosphate + 1-Alkyl-2-acylglycerol <=> 1-Alkyl-2-acetyl-sn-glycerol + 2-Acyl-1-alkyl-sn-glycero-3-phosphate

108100. R103977
   2-Acetyl-1-alkyl-sn-glycero-3-phosphate + Deoxy-5-methylcytidylate <=> 1-Alkyl-2-acetyl-sn-glycerol + 5-Methyldeoxycytidine diphosphate

108101. R103978
   2-Acetyl-1-alkyl-sn-glycero-3-phosphate + 5-Methyl-2'-deoxycytidine <=> Deoxy-5-methylcytidylate + 1-Alkyl-2-acetyl-sn-glycerol

108102. R101498
   2,3-Bisphospho-D-glycerate + Deoxy-5-methylcytidylate <=> 2-Phospho-D-glycerate + 5-Methyldeoxycytidine diphosphate

108103. R101939
   Nicotinate D-ribonucleotide + Deoxy-5-methylcytidylate <=> 5-Methyldeoxycytidine diphosphate + Nicotinate D-ribonucleoside

108104. R102180
   N-Acylneuraminate 9-phosphate + Deoxy-5-methylcytidylate <=> N-Acylneuraminate + 5-Methyldeoxycytidine diphosphate

108105. R102815
   Dihydrostreptomycin 6-phosphate + Deoxy-5-methylcytidylate <=> Dihydrostreptomycin + 5-Methyldeoxycytidine diphosphate

108106. R103057
   Guanosine 3',5'-bis(diphosphate) + 5-Methyl-2'-deoxycytidine <=> GDP + 5-Methyldeoxycytidine diphosphate

108107. R103331
   alpha-D-Glucose 1,6-bisphosphate + Deoxy-5-methylcytidylate <=> D-Glucose 6-phosphate + 5-Methyldeoxycytidine diphosphate

108108. R103896
   [Acetyl-CoA carboxylase] phosphate + Deoxy-5-methylcytidylate <=> Tropomyosin + 5-Methyldeoxycytidine diphosphate

108109. R104095
   3'-Deoxydihydrostreptomycin 6-phosphate + Deoxy-5-methylcytidylate <=> 3'-Deoxydihydrostreptomycin + 5-Methyldeoxycytidine diphosphate

108110. R104088
   3'-Deoxydihydrostreptomycin 6-phosphate + 1-Alkyl-2-acylglycerol <=> 3'-Deoxydihydrostreptomycin + 2-Acyl-1-alkyl-sn-glycero-3-phosphate

108111. R104089
   3'-Deoxydihydrostreptomycin 6-phosphate + beta-D-Fructose 2-phosphate <=> beta-D-Fructose 2,6-bisphosphate + 3'-Deoxydihydrostreptomycin

108112. R104091
   3'-Deoxydihydrostreptomycin 6-phosphate + 2-Dehydro-D-galactonate <=> 6-Phospho-2-dehydro-D-gluconate + 3'-Deoxydihydrostreptomycin

108113. R102811
   Dihydrostreptomycin 6-phosphate + 2-Dehydro-D-galactonate <=> Dihydrostreptomycin + 6-Phospho-2-dehydro-D-gluconate

108114. R103326
   alpha-D-Glucose 1,6-bisphosphate + 2-Dehydro-D-galactonate <=> D-Glucose 6-phosphate + 6-Phospho-2-dehydro-D-gluconate

108115. R104349
   1D-myo-Inositol 1,3,4,5-tetrakisphosphate + 2-Dehydro-D-galactonate <=> 6-Phospho-2-dehydro-D-gluconate + 1D-myo-Inositol 1,3,4-trisphosphate

108116. R104769
   Dihydrostreptomycin 3'alpha,6-bisphosphate + 2-Dehydro-D-galactonate <=> 6-Phospho-2-dehydro-D-gluconate + Dihydrostreptomycin 3'alpha-phosphate

108117. R105143
   1D-myo-Inositol 1,3,4,5,6-pentakisphosphate + 2-Dehydro-D-galactonate <=> 6-Phospho-2-dehydro-D-gluconate + 1D-myo-Inositol 1,3,4,5-tetrakisphosphate

108118. R105144
   1D-myo-Inositol 1,3,4,5,6-pentakisphosphate + 2-Dehydro-D-galactonate <=> 6-Phospho-2-dehydro-D-gluconate + 1D-myo-Inositol 1,3,4,6-tetrakisphosphate

108119. R105145
   1D-myo-Inositol 1,3,4,5,6-pentakisphosphate + 2-Dehydro-D-galactonate <=> 6-Phospho-2-dehydro-D-gluconate + 1D-myo-Inositol 3,4,5,6-tetrakisphosphate

108120. R105488
   1-Guanidino-1-deoxy-scyllo-inositol 4-phosphate + 2-Dehydro-D-galactonate <=> 6-Phospho-2-dehydro-D-gluconate + 1-Guanidino-1-deoxy-scyllo-inositol

108121. R106372
   3'-AMP + 2-Dehydro-D-galactonate <=> Adenosine + 6-Phospho-2-dehydro-D-gluconate

108122. R106556
   3'-UMP + 2-Dehydro-D-galactonate <=> Uridine + 6-Phospho-2-dehydro-D-gluconate

108123. R110863
   3'-Ribonucleotide + 2-Dehydro-D-galactonate <=> Nucleoside + 6-Phospho-2-dehydro-D-gluconate

108124. R111704
   L-Fucose 1-phosphate + 2-Dehydro-D-galactonate <=> L-Rhamnose + 6-Phospho-2-dehydro-D-gluconate

108125. R111833
   Uridine 2'-phosphate + 2-Dehydro-D-galactonate <=> Uridine + 6-Phospho-2-dehydro-D-gluconate

108126. R111924
   Cytidine 2'-phosphate + 2-Dehydro-D-galactonate <=> Cytidine + 6-Phospho-2-dehydro-D-gluconate

108127. R112282
   Shikimate 3-phosphate + 2-Dehydro-D-galactonate <=> Shikimate + 6-Phospho-2-dehydro-D-gluconate

108128. R112369
   Streptamine phosphate + 2-Dehydro-D-galactonate <=> 6-Phospho-2-dehydro-D-gluconate + Streptamine

108129. R112997
   ADPribose 2'-phosphate + 2-Dehydro-D-galactonate <=> ADP-ribose + 6-Phospho-2-dehydro-D-gluconate

108130. R113244
   Kanamycin A 3'-phosphate + 2-Dehydro-D-galactonate <=> 6-Phospho-2-dehydro-D-gluconate + Kanamycin A

108131. R113299
   2-Dehydro-D-galactonate + (9S,10S)-10-Hydroxy-9-(phosphonooxy)octadecanoate <=> 6-Phospho-2-dehydro-D-gluconate + (9R,10R)-Dihydroxyoctadecanoic acid

108132. R113301
   2-Dehydro-D-galactonate + Bluensidine 6-phosphate <=> 6-Phospho-2-dehydro-D-gluconate + Bluensidine

108133. R113302
   2-Dehydro-D-galactonate + 4-O-Phosphohygromycin B <=> 6-Phospho-2-dehydro-D-gluconate + Destomysin

108134. R113303
   2-Dehydro-D-galactonate + 4-O-Phospho-alpha-Kdo-(2->6)-lipid IVA <=> 6-Phospho-2-dehydro-D-gluconate + 3-Deoxy-D-manno-octulosonyl-lipid IV(A)

108135. R113304
   2-Dehydro-D-galactonate + 1-O-(2-Acetamido-2-deoxy-alpha-D-glucopyranosyl)-1D-myo-inositol 3-phosphate <=> 6-Phospho-2-dehydro-D-gluconate + 1-O-[2-(Acetylamino)-2-deoxy-alpha-D-glucopyranosyl]-D-myo-Inositol

108136. R113305
   2-Dehydro-D-galactonate + alpha-Maltose 1-phosphate <=> Cellobiose + 6-Phospho-2-dehydro-D-gluconate

108137. R113306
   2-Dehydro-D-galactonate + UDP-N-acetyl-alpha-D-glucosamine 3'-phosphate <=> UDP-N-acetyl-alpha-D-glucosamine|UDP-N-acetyl-D-glucosamine|UDP-N-acetylglucosamine| + 6-Phospho-2-dehydro-D-gluconate

108138. R113307
   2-Dehydro-D-galactonate + 3-O-Phospho-alpha-D-Man-(1->2)-alpha-D-Man-(1->2)-alpha-D-Man-(1->3)-alpha-D-Man-(1->3)-[alpha-D-Man-(1->2)-alpha-D-Man-(1->2)-alpha-D-Man-(1->3)-alpha-D-Man-(1->3)]n-alpha-D-Man-(1->3)-alpha-D-Man-(1->3)-alpha-D-GlcNAc-diphospho-ditrans,octacis-undecaprenol <=> 6-Phospho-2-dehydro-D-gluconate + alpha-D-Man-(1->2)-alpha-D-Man-(1->2)-alpha-D-Man-(1->3)-alpha-D-Man-(1->3)-[alpha-D-Man-(1->2)-alpha-D-Man-(1->2)-alpha-D-Man-(1->3)-alpha-D-Man-(1->3)]n-alpha-D-Man-(1->3)-alpha-D-Man-(1->3)-alpha-D-GlcNAc-diphospho-ditrans,octacis-undecaprenol

108139. R113308
   2-Dehydro-D-galactonate + 2'-Phospho-cyclic ADP-ribose <=> 6-Phospho-2-dehydro-D-gluconate + Cyclic ADP-ribose

108140. R109844
   Sedoheptulose + 2'-Phospho-cyclic ADP-ribose <=> Cyclic ADP-ribose + alpha-D-Sedoheptulopyranose 7-phosphate

108141. R109989
   (5')ppPur-mRNA + 2'-Phospho-cyclic ADP-ribose <=> Cyclic ADP-ribose + 5'-Triphospho-[mRNA]

108142. R110215
   2-Acylglycerol + 2'-Phospho-cyclic ADP-ribose <=> 2-Acyl-sn-glycerol 3-phosphate + Cyclic ADP-ribose

108143. R110464
   Deoxynucleoside + 2'-Phospho-cyclic ADP-ribose <=> Deoxyribonucleotide + Cyclic ADP-ribose

108144. R110734
   O-Alkylglycerone + 2'-Phospho-cyclic ADP-ribose <=> O-Alkylglycerone phosphate + Cyclic ADP-ribose

108145. R110946
   L-Seryl-tRNA(Ser) + 2'-Phospho-cyclic ADP-ribose <=> Cyclic ADP-ribose + O-Phosphoseryl-tRNA(Sec)

108146. R111100
   N-Acetylmuramate + 2'-Phospho-cyclic ADP-ribose <=> Cyclic ADP-ribose + N-Acetylmuramic acid 6-phosphate

108147. R111312
   1-Alkyl-sn-glycerol + 2'-Phospho-cyclic ADP-ribose <=> 1-Alkyl-sn-glycero-3-phosphate + Cyclic ADP-ribose

108148. R111527
   Decaprenol phosphate + 2'-Phospho-cyclic ADP-ribose <=> di-trans,poly-cis-Decaprenyl diphosphate + Cyclic ADP-ribose

108149. R112001
   N-Glycolyl-D-glucosamine + 2'-Phospho-cyclic ADP-ribose <=> N-Glycolyl-D-mannosamine 6-phosphate + Cyclic ADP-ribose

108150. R112093
   Nicotinamide-beta-riboside + 2'-Phospho-cyclic ADP-ribose <=> Nicotinamide D-ribonucleotide + Cyclic ADP-ribose

108151. R112168
   Pyrimidine nucleoside + 2'-Phospho-cyclic ADP-ribose <=> Pyrimidine 5'-nucleotide + Cyclic ADP-ribose

108152. R112500
   1-Alkyl-2-acylglycerol + 2'-Phospho-cyclic ADP-ribose <=> 2-Acyl-1-alkyl-sn-glycero-3-phosphate + Cyclic ADP-ribose

108153. R112696
   2-Carboxy-D-arabinitol + 2'-Phospho-cyclic ADP-ribose <=> 2-Carboxy-D-arabinitol 1-phosphate + Cyclic ADP-ribose

108154. R112865
   5'-Phosphodinucleotide + 2'-Phospho-cyclic ADP-ribose <=> Cyclic ADP-ribose + Oligonucleotide 5'-diphosphate

108155. R113097
   beta-D-Fructose 2-phosphate + 2'-Phospho-cyclic ADP-ribose <=> beta-D-Fructose 2,6-bisphosphate + Cyclic ADP-ribose

108156. R113164
   Glycerophosphoglycerol + 2'-Phospho-cyclic ADP-ribose <=> (Glycerophosphate)n + Cyclic ADP-ribose

108157. R127523
   H2O + 2'-Phospho-cyclic ADP-ribose <=> Orthophosphate + Cyclic ADP-ribose

108158. R130828
   H2O + Cyclic ADP-ribose <=> Phosphoribosyl-AMP

108159. R105837
   dIDP + Phosphoribosyl-AMP <=> 1-(5-Phospho-D-ribosyl)-ATP + Deoxyinosine

108160. R106007
   dUDP + Phosphoribosyl-AMP <=> Deoxyuridine + 1-(5-Phospho-D-ribosyl)-ATP

108161. R109951
   (5')ppPur-mRNA + Phosphoribosyl-AMP <=> tRNA + 1-(5-Phospho-D-ribosyl)-ATP

108162. R111192
   Phosphoribosyl-AMP + Isopentenyladenosine-5'-diphosphate <=> 1-(5-Phospho-D-ribosyl)-ATP + Isopentenyl adenosine

108163. R103195
   Guanosine 3',5'-bis(diphosphate) + N6-(delta2-Isopentenyl)-adenosine 5'-monophosphate <=> Guanosine 3'-diphosphate 5'-triphosphate + Isopentenyl adenosine

108164. R103236
   alpha-D-Glucose 1,6-bisphosphate + Isopentenyl adenosine <=> D-Glucose 6-phosphate + N6-(delta2-Isopentenyl)-adenosine 5'-monophosphate

108165. R104249
   3'-Deoxydihydrostreptomycin 6-phosphate + N6-(delta2-Isopentenyl)-adenosine 5'-monophosphate <=> 3'-Deoxydihydrostreptomycin 3'alpha,6-bisphosphate + Isopentenyl adenosine

108166. R104547
   4-Amino-5-hydroxymethyl-2-methylpyrimidine + Isopentenyladenosine-5'-diphosphate <=> 2-Methyl-4-amino-5-hydroxymethylpyrimidine diphosphate + Isopentenyl adenosine

108167. R104665
   4-Amino-5-hydroxymethyl-2-methylpyrimidine + N6-(delta2-Isopentenyl)-adenosine 5'-monophosphate <=> 4-Amino-2-methyl-5-phosphomethylpyrimidine + Isopentenyl adenosine

108168. R104957
   1D-myo-Inositol 1,3,4,5,6-pentakisphosphate + Isopentenyl adenosine <=> 1D-myo-Inositol 1,3,4,5-tetrakisphosphate + N6-(delta2-Isopentenyl)-adenosine 5'-monophosphate

108169. R104326
   1D-myo-Inositol 1,3,4,5-tetrakisphosphate + 1-Alkyl-sn-glycerol <=> 1D-myo-Inositol 1,3,4-trisphosphate + 1-Alkyl-sn-glycero-3-phosphate

108170. R104328
   1D-myo-Inositol 1,3,4,5-tetrakisphosphate + D-Erythrulose <=> 1D-myo-Inositol 1,3,4-trisphosphate + D-Erythrulose 4-phosphate

108171. R104333
   1D-myo-Inositol 1,3,4,5-tetrakisphosphate + Nebularine <=> 1D-myo-Inositol 1,3,4-trisphosphate + Purine mononucleotide

108172. R104334
   1D-myo-Inositol 1,3,4,5-tetrakisphosphate + 2-Carboxy-D-arabinitol <=> 1D-myo-Inositol 1,3,4-trisphosphate + 2-Carboxy-D-arabinitol 1-phosphate

108173. R104338
   1D-myo-Inositol 1,3,4,5-tetrakisphosphate + Deoxynucleoside <=> Deoxyribonucleotide + 1D-myo-Inositol 1,3,4-trisphosphate

108174. R104341
   1D-myo-Inositol 1,3,4,5-tetrakisphosphate + Decaprenol phosphate <=> 1D-myo-Inositol 1,3,4-trisphosphate + di-trans,poly-cis-Decaprenyl diphosphate

108175. R104342
   1D-myo-Inositol 1,3,4,5-tetrakisphosphate + N-Glycolyl-D-glucosamine <=> 1D-myo-Inositol 1,3,4-trisphosphate + N-Glycolyl-D-mannosamine 6-phosphate

108176. R104343
   1D-myo-Inositol 1,3,4,5-tetrakisphosphate + Nicotinamide-beta-riboside <=> Nicotinamide D-ribonucleotide + 1D-myo-Inositol 1,3,4-trisphosphate

108177. R104346
   1D-myo-Inositol 1,3,4,5-tetrakisphosphate + 1-Alkyl-2-acylglycerol <=> 1D-myo-Inositol 1,3,4-trisphosphate + 2-Acyl-1-alkyl-sn-glycero-3-phosphate

108178. R104347
   1D-myo-Inositol 1,3,4,5-tetrakisphosphate + beta-D-Fructose 2-phosphate <=> beta-D-Fructose 2,6-bisphosphate + 1D-myo-Inositol 1,3,4-trisphosphate

108179. R104350
   1D-myo-Inositol 1,3,4,5-tetrakisphosphate + 1-Alkenyl-2-acylglycerol <=> 1D-myo-Inositol 1,3,4-trisphosphate + 2-Acyl-1-(1-alkenyl)-sn-glycero-3-phosphate

108180. R104353
   1D-myo-Inositol 1,3,4,5-tetrakisphosphate + Deoxy-5-methylcytidylate <=> 1D-myo-Inositol 1,3,4-trisphosphate + 5-Methyldeoxycytidine diphosphate

108181. R104354
   1D-myo-Inositol 1,3,4,5-tetrakisphosphate + 5-Methyl-2'-deoxycytidine <=> 1D-myo-Inositol 1,3,4-trisphosphate + Deoxy-5-methylcytidylate

108182. R104356
   1D-myo-Inositol 1,3,4,5-tetrakisphosphate + Deoxynucleoside diphosphate <=> Deoxynucleoside triphosphate + 1D-myo-Inositol 1,3,4-trisphosphate

108183. R104357
   1D-myo-Inositol 1,3,4,5-tetrakisphosphate + S-Methyl-1-thio-D-glycerate <=> 1D-myo-Inositol 1,3,4-trisphosphate + S-Methyl-3-phospho-1-thio-D-glycerate

108184. R104358
   1D-myo-Inositol 1,3,4,5-tetrakisphosphate + 1-Alkyl-2-acetyl-sn-glycerol <=> 1D-myo-Inositol 1,3,4-trisphosphate + 2-Acetyl-1-alkyl-sn-glycero-3-phosphate

108185. R104359
   1D-myo-Inositol 1,3,4,5-tetrakisphosphate + N-Acetyl-D-glucosamine 1-phosphate <=> 1D-myo-Inositol 1,3,4-trisphosphate + N-Acetyl-D-glucosamine 1,6-bisphosphate

108186. R104360
   1D-myo-Inositol 1,3,4,5-tetrakisphosphate + 5-Hydroxymethyldeoxycytidylate <=> 1D-myo-Inositol 1,3,4-trisphosphate + 2'-Deoxy-5-hydroxymethylcytidine-5'-diphosphate

108187. R104362
   1D-myo-Inositol 1,3,4,5-tetrakisphosphate + 5-(2-Hydroxyethyl)-4-methylthiazole <=> 1D-myo-Inositol 1,3,4-trisphosphate + 4-Methyl-5-(2-phosphoethyl)thiazole

108188. R104363
   1D-myo-Inositol 1,3,4,5-tetrakisphosphate + (1-Ribosylimidazole)-4-acetate <=> 1D-myo-Inositol 1,3,4-trisphosphate + 1-(5-Phosphoribosyl)imidazole-4-acetate

108189. R104364
   1D-myo-Inositol 1,3,4,5-tetrakisphosphate + 4-Amino-2-methyl-5-phosphomethylpyrimidine <=> 1D-myo-Inositol 1,3,4-trisphosphate + 2-Methyl-4-amino-5-hydroxymethylpyrimidine diphosphate

108190. R104366
   1D-myo-Inositol 1,3,4,5-tetrakisphosphate + Acadesine <=> 1D-myo-Inositol 1,3,4-trisphosphate + 1-(5'-Phosphoribosyl)-5-amino-4-imidazolecarboxamide